One subsystem of AGORA2 Streptococcus sanguinis SK115, a genome-scale metabolic model of Streptococcus sanguinis SK115, version 2.01: 22 reactions and 17 genes.

1. Carbamoyl-Phosphate Synthase (Glutamine-Hydrolysing), EC 6.3.5.5
   2 ATP + L-glutamine + H2O + Bicarbonate → 2 ADP + Carbamoyl phosphate + L-glutamate + 2 H+ + phosphate  (cytosol)
   Genes: 888810.3.501_4.peg or 888810.3.502_1.peg

2. aspartate carbamoyltransferase, EC 2.1.3.2
   L-aspartate + Carbamoyl phosphate → N-Carbamoyl-L-aspartate + H+ + phosphate  (cytosol)
   Genes: 888810.3.500_5.peg

3. Dihydroorotase, EC 3.5.2.3
   (S)-dihydroorotate + H2O ⇌ N-Carbamoyl-L-aspartate + H+  (cytosol)
   Genes: 888810.3.587_6.peg

4. CTP Synthase (Glutamine), EC 6.3.4.2
   ATP + L-glutamine + H2O + UTP → ADP + CTP + L-glutamate + 2 H+ + phosphate  (cytosol)
   Genes: 888810.3.2098_19.peg

5. Fumarate dependent DHORD, EC 1.3.98.1
   (S)-dihydroorotate + Fumarate → Orotate + Succinate  (cytosol)
   Genes: 888810.3.1407_9.peg

6. Orotidine-5-phosphate pyrophosphate phosphoribosyltransferase, EC 2.4.2.10
   Orotate + 5-Phospho-alpha-D-ribose 1-diphosphate → Orotidine 5-phosphate + Diphosphate  (cytosol)
   Genes: 888810.3.582_13.peg

7. Orotidine-5-Phosphate Decarboxylase, EC 4.1.1.23
   H+ + Orotidine 5-phosphate → CO2 + UMP  (cytosol)
   Genes: 888810.3.581_14.peg

8. Uridine Kinase (ATP:Uridine), EC 2.7.1.213, 2.7.1.48
   ATP + Uridine → ADP + H+ + UMP  (cytosol)
   Genes: HMPREF9382_RS06950 or udk [WP_032909529.1]

9. cytidine kinase (dCTP:Cytidine), EC 2.7.1.48
   Cytidine + dCTP → CMP + dCDP + H+  (cytosol)
   Genes: HMPREF9382_RS06950

10. cytidine kinase (dUTP:Cytidine), EC 2.7.1.48
   Cytidine + dUTP → CMP + dUDP + H+  (cytosol)
   Genes: HMPREF9382_RS06950

11. cytidine kinase (dATP:Cytidine), EC 2.7.1.48
   Cytidine + dATP → CMP + dADP + H+  (cytosol)
   Genes: HMPREF9382_RS06950

12. cytidine kinase (dGTP:Cytidine), EC 2.7.1.48
   Cytidine + dGTP → CMP + dGDP + H+  (cytosol)
   Genes: HMPREF9382_RS06950

13. cytidine kinase (dTTP:Cytidine), EC 2.7.1.48
   Cytidine + dTTP → CMP + dTDP + H+  (cytosol)
   Genes: HMPREF9382_RS06950

14. uridine kinase (GTP:Uridine), EC 2.7.1.48
   GTP + Uridine → GDP + H+ + UMP  (cytosol)
   Genes: HMPREF9382_RS06950 or udk [WP_032909529.1]

15. uridine kinase (ITP:Uridine), EC 2.7.1.48
   ITP(3-) + Uridine → H+ + IDP(3-) + UMP  (cytosol)
   Genes: HMPREF9382_RS06950 or udk [WP_032909529.1]

16. uridine kinase (UTP:Uridine), EC 2.7.1.48
   Uridine + UTP → H+ + UDP + UMP  (cytosol)
   Genes: HMPREF9382_RS06950

17. uridine kinase (dCTP:Uridine), EC 2.7.1.48
   dCTP + Uridine → dCDP + H+ + UMP  (cytosol)
   Genes: HMPREF9382_RS06950

18. uridine kinase (dUTP:Uridine), EC 2.7.1.48
   dUTP + Uridine → dUDP + H+ + UMP  (cytosol)
   Genes: HMPREF9382_RS06950

19. uridine kinase (dATP:Uridine), EC 2.7.1.48
   dATP + Uridine → dADP + H+ + UMP  (cytosol)
   Genes: HMPREF9382_RS06950

20. uridine kinase (dGTP:Uridine), EC 2.7.1.48
   dGTP + Uridine → dGDP + H+ + UMP  (cytosol)
   Genes: HMPREF9382_RS06950

21. uridine kinase (dTTP:Uridine), EC 2.7.1.48
   dTTP + Uridine → dTDP + H+ + UMP  (cytosol)
   Genes: HMPREF9382_RS06950

22. yUMP synthetase, EC 4.2.1.70
   alpha-D-Ribose 5-phosphate + uracil ⇌ H2O + Pseudouridine 5-phosphate  (cytosol)
   Genes: (HMPREF9382_RS06820 and HMPREF9382_RS00835) or (unknown gene and HMPREF9382_RS07420 and unknown gene and (WP_002905883.1 or HMPREF9382_RS10760) and (HMPREF9382_RS05465 or HMPREF9382_RS01100) and unknown gene)

Genes: 888810.3.500_5.peg, 888810.3.501_4.peg, 888810.3.502_1.peg, 888810.3.2098_19.peg, 888810.3.1407_9.peg, 888810.3.587_6.peg, 888810.3.581_14.peg, 888810.3.582_13.peg, HMPREF9382_RS06950, udk, HMPREF9382_RS06820, HMPREF9382_RS00835, HMPREF9382_RS07420, WP_002905883.1, HMPREF9382_RS10760, HMPREF9382_RS05465, HMPREF9382_RS01100

Subsystem: Pyrimidine synthesis